One subsystem of Bquint_GEM (Emigarsan/Bartonella_analysis), a genome-scale metabolic model of Bartonella quintana str. Toulouse: 13 reactions and 9 genes.
The model file names no subsystems; reactions are grouped by the subsystem or pathway that their identifiers have in BiGG, VMH, KEGG or MetaCyc, so a group may be only a fragment of its pathway.

- H2O + Phosphoenolpyruvate + D-Arabinose5-phosphate <-> Phosphate + 3-Deoxy-D-manno-octulosonate8-phosphate in the cytosol_0. phosphoenolpyruvate D arabinose 5 phosphate C 1 carboxyvinyltransferase phosphate hydrolysing 2 carboxy 2 oxoethyl forming (EC 2.5.1.55, 4.1.2.16), encoded by 283165.10.peg.600. Rhea 14056, 14054; KEGG R03254; MetaNetX MNXR100934.
- H2O + 3-Deoxy-D-manno-octulosonate8-phosphate -> Phosphate + KDO in the cytosol_0. 3-Deoxy-D-manno-octulosonate-8-phosphate 8-phosphohydrolase (EC 3.1.3.45), encoded by 283165.10.peg.600. Rhea 11501, 11503; KEGG R03350; MetaNetX MNXR100933, MNXR108110.
- CTP + KDO <-> PPi + H+ + CMP-KDO in the cytosol_0. CTP:3-deoxy-D-manno-octulosonate cytidylyltransferase (EC 2.7.7.38), encoded by 283165.10.peg.276. Rhea 23451, 23449; KEGG R03351; MetaNetX MNXR108111.
- Lipid IV(A) + CMP-KDO -> H+ + CMP + KDO-lipid IV(A) in the cytosol_0. CMP 3 deoxy D manno oct 2 ulosonate lipid IVA 3 deoxy D manno oct 2 ulosonate transferase (EC 2.4.99.12), encoded by unknown gene. Rhea 28069, 28067; KEGG R04658; MetaNetX MNXR101683.
- CMP-KDO + KDO-lipid IV(A) -> H+ + CMP + kdo2-lipid iva in the cytosol_0. CMP 3 deoxy D manno oct 2 ulosonate KDO lipid IVA 3 deoxy D manno oct 2 ulosonate transferase (EC 2.4.99.13), encoded by unknown gene. Rhea 28065, 28063; KEGG R05074, R06285; MetaNetX MNXR101684.
- kdo2-lipid iva + Dodecanoyl-ACP -> Lauroyl-KDO2-lipid IV(A) + ACP in the cytosol_0. Endotoxin Synthesis (lauroyl transferase) (EC 2.3.1.-, 2.3.1.241), encoded by 283165.10.peg.647. Rhea 28445, 28443; KEGG R05146; MetaNetX MNXR116017, MNXR109353.
- Lauroyl-KDO2-lipid IV(A) + Myristoyl-ACP -> kdo2-lipid a + ACP in the cytosol_0. Endotoxin Synthesis (myristoyl transferase) (EC 2.3.1.-), encoded by 283165.10.peg.647. Rhea 28441; KEGG R05075; MetaNetX MNXR109301.
- UDP-N-acetylglucosamine + HMA -> H+ + UDP-3-O-(beta-hydroxymyristoyl)-N-acetylglucosamine + ACP in the cytosol_0. 3 Hydroxytetradecanoly acyl carrier protein UDP N acetyl glucosamine 3 O 3 hydroxytetradecanoyltransferase (EC 2.3.1.129), encoded by 283165.10.peg.824. Rhea 13928, 13926; KEGG R04567; MetaNetX MNXR105028.
- H2O + UDP-3-O-(beta-hydroxymyristoyl)-N-acetylglucosamine <-> Acetate + UDP-3-O-(beta-hydroxymyristoyl)-D-glucosamine in the cytosol_0. UDP 3 O 3R 3 hydroxymyristoyl N acetylglucosamine amidohydrolase (EC 3.5.1.108), encoded by 283165.10.peg.1027. Rhea 25210, 25212; KEGG R04587; MetaNetX MNXR105110, MNXR142041.
- UDP-3-O-(beta-hydroxymyristoyl)-D-glucosamine + HMA -> UDP-2,3-bis(3-hydroxytetradecanoyl)glucosamine + ACP + H+ in the cytosol_0. 3R 3 hydroxymyristoyl acyl carrier protein UDP 3 O 3R 3 hydroxymyristoyl alpha D glucosamine N acetyltransferase (EC 2.3.1.191), encoded by 283165.10.peg.826. Rhea 17820, 17818; KEGG R04550; MetaNetX MNXR142219, MNXR138889.
- UDP-2,3-bis(3-hydroxytetradecanoyl)glucosamine + Lipid X -> UDP + Lipid A disaccharide in the cytosol_0. UDP 2 3 bis3 hydroxytetradecanoylglucosamine 2 3 bis 3 hydroxytetradecanoyl alpha D glucosaminyl 1 phosphate 2 3 bis3 hydroxytetradecanoyl glucosaminyltransferase (EC 2.4.1.182), encoded by 283165.10.peg.822. Rhea 22669, 22671; KEGG R04606; MetaNetX MNXR101119.
- ATP + Lipid A disaccharide <-> ADP + H+ + Lipid IV(A) in the cytosol_0. ATP 2 3 2 3 tetrakis3 hydroxytetradecanoyl D glucosaminyl beta D 1 6 glucosaminyl alpha phosphate 4 O phosphotransferase (EC 2.7.1.130), encoded by 283165.10.peg.321. Rhea 20701, 20703; KEGG R04657; MetaNetX MNXR104762.
- H2O + UDP-2,3-bis(3-hydroxytetradecanoyl)glucosamine -> 2 H+ + UMP + Lipid X in the cytosol_0. UDP 2 3 bis3R 3 hydroxymyristoyl alpha D glucosamine 2 3 bis3R 3 hydroxymyristoyl beta D glucosaminyl 1 phosphate phosphohydrolase (EC 3.6.1.54), encoded by 283165.10.peg.a.5. Rhea 25216, 25214; KEGG R04549; MetaNetX MNXR105170.

Subsystem: Lipopolysaccharide biosynthesis